A KEGG organism pathway
Organism: Streptomyces tsukubensis (Prokaryotes > Bacteria > Actinomycetota > Streptomyces)
Derived from the reference map by orthology, which does not show that the pathway is active here.
Only part of this genome's gene assignments is listed here.

Reaction sequence 1
(1) Oxaloacetate + Acetyl-CoA => Citrate. Citrate + CoA <=> Acetyl-CoA + H2O + Oxaloacetate (R00351, EC 2.3.3.1, 2.3.3.5). Catalysed by citrate synthase: B7R87_09885, B7R87_13275; 2-methylcitrate synthase: B7R87_30500.
(2) Citrate => Isocitrate. Citrate <=> cis-Aconitate + H2O (R01325, EC 4.2.1.3). Catalysed by aconitate hydratase A / 2-methylisocitrate dehydratase: B7R87_27370. Then: Isocitrate <=> cis-Aconitate + H2O (R01900, EC 4.2.1.3). Catalysed by aconitate hydratase A / 2-methylisocitrate dehydratase: B7R87_27370. Alternatively: Citrate <=> Isocitrate (R01324, EC 4.2.1.3). Catalysed by aconitate hydratase A / 2-methylisocitrate dehydratase: B7R87_27370.
(3) Isocitrate => 2-Oxoglutarate. Isocitrate + NADP+ <=> Oxalosuccinate + NADPH + H+ (R01899, EC 1.1.1.42). Catalysed by isocitrate dehydrogenase: B7R87_02425. Then: Oxalosuccinate <=> 2-Oxoglutarate + CO2 (R00268, EC 1.1.1.42). Catalysed by isocitrate dehydrogenase: B7R87_02425. Alternatively: Isocitrate + NADP+ <=> 2-Oxoglutarate + CO2 + NADPH + H+ (R00267, EC 1.1.1.42). Catalysed by isocitrate dehydrogenase: B7R87_02425.

Reaction sequence 2
(1) L-Glutamate => N-Acetyl-L-glutamate. Acetyl-CoA + L-Glutamate <=> CoA + N-Acetyl-L-glutamate (R00259, EC 2.3.1.1). Catalysed by amino-acid N-acetyltransferase: B7R87_19075; glutamate N-acetyltransferase / amino-acid N-acetyltransferase: B7R87_04640; N-acetylglutamate synthase: B7R87_22515.
(2) N-Acetyl-L-glutamate => N-Acetyl-L-glutamate 5-phosphate. ATP + N-Acetyl-L-glutamate <=> ADP + N-Acetyl-L-glutamate 5-phosphate (R02649, EC 2.7.2.8). Catalysed by acetylglutamate kinase: B7R87_04635.
(3) N-Acetyl-L-glutamate 5-phosphate => N-Acetyl-L-glutamate 5-semialdehyde. N-Acetyl-L-glutamate 5-semialdehyde + Orthophosphate + NADP+ <=> N-Acetyl-L-glutamate 5-phosphate + NADPH + H+ (R03443, EC 1.2.1.38). Catalysed by N-acetyl-gamma-glutamyl-phosphate reductase: B7R87_04645.
(4) N-Acetyl-L-glutamate 5-semialdehyde => N-Acetylornithine. N-Acetylornithine + 2-Oxoglutarate <=> N-Acetyl-L-glutamate 5-semialdehyde + L-Glutamate (R02283, EC 2.6.1.11). Catalysed by acetylornithine/N-succinyldiaminopimelate aminotransferase: B7R87_04630.
(5) N-Acetylornithine => L-Ornithine. N-Acetylornithine + L-Glutamate <=> L-Ornithine + N-Acetyl-L-glutamate (R02282, EC 2.3.1.35). Catalysed by glutamate N-acetyltransferase / amino-acid N-acetyltransferase: B7R87_04640.

Further reactions
- 3-Methyl-2-oxobutanoic acid <=> L-Valine. L-Valine + 2-Oxoglutarate <=> 3-Methyl-2-oxobutanoic acid + L-Glutamate (R01214, EC 2.6.1.42). Catalysed by branched-chain amino acid aminotransferase: B7R87_04460, B7R87_24675.
- (S)-3-Methyl-2-oxopentanoic acid <=> L-Isoleucine. L-Isoleucine + 2-Oxoglutarate <=> (S)-3-Methyl-2-oxopentanoic acid + L-Glutamate (R02199, EC 2.6.1.42). Catalysed by branched-chain amino acid aminotransferase: B7R87_04460, B7R87_24675.
- L-Aspartate 4-semialdehyde => L-2,4-Diaminobutanoate. L-Glutamate + L-Aspartate 4-semialdehyde <=> 2-Oxoglutarate + L-2,4-Diaminobutanoate (R06977, EC 2.6.1.76). Catalysed by diaminobutyrate-2-oxoglutarate transaminase: B7R87_06085.
- 2-Oxoglutarate <=> L-Glutamate. L-Alanine + 2-Oxoglutarate <=> Pyruvate + L-Glutamate (R00258, EC 2.6.1.2). Catalysed by alanine-synthesizing transaminase: B7R87_21580.
- Links 2-Oxoglutarate + L-Phenylalanine and L-Glutamate + Phenylpyruvate. L-Phenylalanine + 2-Oxoglutarate <=> Phenylpyruvate + L-Glutamate (R00694, EC 2.6.1.1). Catalysed by aspartate aminotransferase: B7R87_00305, B7R87_20135.
- Links 2-Oxoglutarate + L-Tyrosine and L-Glutamate + 3-(4-Hydroxyphenyl)pyruvate. L-Tyrosine + 2-Oxoglutarate <=> 3-(4-Hydroxyphenyl)pyruvate + L-Glutamate (R00734, EC 2.6.1.1). Catalysed by aspartate aminotransferase: B7R87_00305, B7R87_20135.
- 2-Oxoglutarate => Succinyl-CoA. 2 Reduced ferredoxin + Succinyl-CoA + CO2 + 2 H+ <=> 2 Oxidized ferredoxin + 2-Oxoglutarate + CoA (R01197, EC 1.2.7.11, 1.2.7.3). Catalysed by 2-oxoglutarate/2-oxoacid ferredoxin oxidoreductase subunit alpha: B7R87_19895; 2-oxoglutarate/2-oxoacid ferredoxin oxidoreductase subunit beta: B7R87_19890.
- 2-Oxoglutarate => Succinyl-CoA. 2-Oxoglutarate + CoA + NAD+ <=> Succinyl-CoA + CO2 + NADH + H+ (R08549, EC 1.2.1.105). Catalysed by dihydrolipoyl dehydrogenase: B7R87_07505; multifunctional 2-oxoglutarate metabolism enzyme: B7R87_23205.
- 2-Oxoadipate => Glutaryl-CoA. 2-Oxoadipate + CoA + NAD+ <=> Glutaryl-CoA + CO2 + NADH + H+ (R01933, EC 1.2.1.-). Catalysed by dihydrolipoyl dehydrogenase: B7R87_07505.
- 2-Oxoadipate <=> L-2-Aminoadipate. L-2-Aminoadipate + 2-Oxoglutarate <=> 2-Oxoadipate + L-Glutamate (R01939, EC 2.6.1.39). Catalysed by 2-aminoadipate transaminase: B7R87_01915.
- Pyruvate => Acetyl-CoA. Pyruvate + CoA + NAD+ <=> Acetyl-CoA + CO2 + NADH + H+ (R00209, EC 1.2.1.104). Catalysed by pyruvate dehydrogenase E1 component: B7R87_07520, B7R87_08540; dihydrolipoyl dehydrogenase: B7R87_07505; pyruvate dehydrogenase E2 component (dihydrolipoyllysine-residue acetyltransferase): B7R87_07510.
- Pyruvate => Acetyl-CoA. 2 Reduced ferredoxin + Acetyl-CoA + CO2 + 2 H+ <=> 2 Oxidized ferredoxin + Pyruvate + CoA (R01196, EC 1.2.7.11). Catalysed by 2-oxoglutarate/2-oxoacid ferredoxin oxidoreductase subunit alpha: B7R87_19895; 2-oxoglutarate/2-oxoacid ferredoxin oxidoreductase subunit beta: B7R87_19890.
- 3-Methyl-2-oxobutanoic acid => 2-Methylpropanoyl-CoA. 3-Methyl-2-oxobutanoic acid + CoA + NAD+ <=> 2-Methylpropanoyl-CoA + CO2 + NADH + H+ (R01210, EC 1.2.1.25). Catalysed by 2-oxoisovalerate dehydrogenase E1 component subunit alpha: B7R87_16485; dihydrolipoyl dehydrogenase: B7R87_07505; 2-oxoisovalerate dehydrogenase E2 component (dihydrolipoyl transacylase): B7R87_16370, B7R87_16495.
- 2-Oxobutanoate <=> (S)-2-Aminobutanoate. (S)-2-Aminobutanoate + 2-Oxoglutarate <=> 2-Oxobutanoate + L-Glutamate (R10991, EC 2.6.1.42). Catalysed by branched-chain amino acid aminotransferase: B7R87_04460, B7R87_24675.
- (S)-3-Methyl-2-oxopentanoic acid => (S)-2-Methylbutanoyl-CoA. (S)-3-Methyl-2-oxopentanoic acid + CoA + NAD+ <=> (S)-2-Methylbutanoyl-CoA + CO2 + NADH + H+ (R03171, EC 1.2.1.25). Catalysed by 2-oxoisovalerate dehydrogenase E1 component subunit alpha: B7R87_16485; dihydrolipoyl dehydrogenase: B7R87_07505; 2-oxoisovalerate dehydrogenase E2 component (dihydrolipoyl transacylase): B7R87_16370, B7R87_16495.
- Oxaloacetate <=> L-Aspartate. L-Aspartate + 2-Oxoglutarate <=> Oxaloacetate + L-Glutamate (R00355, EC 2.6.1.1). Catalysed by aspartate aminotransferase: B7R87_00305, B7R87_20135.
- 4-Methyl-2-oxopentanoate <=> L-Leucine. L-Leucine + 2-Oxoglutarate <=> 4-Methyl-2-oxopentanoate + L-Glutamate (R01090, EC 2.6.1.42). Catalysed by branched-chain amino acid aminotransferase: B7R87_04460, B7R87_24675.
- 4-Methyl-2-oxopentanoate => 3-Methylbutanoyl-CoA. 4-Methyl-2-oxopentanoate + CoA + NAD+ <=> 3-Methylbutanoyl-CoA + CO2 + NADH + H+ (R01651, EC 1.2.1.25). Catalysed by 2-oxoisovalerate dehydrogenase E1 component subunit alpha: B7R87_16485; dihydrolipoyl dehydrogenase: B7R87_07505; 2-oxoisovalerate dehydrogenase E2 component (dihydrolipoyl transacylase): B7R87_16370, B7R87_16495.
- L-Alanine <=> Pyruvate. L-Alanine + Glyoxylate <=> Pyruvate + Glycine (R00369, EC 2.6.1.44, 2.6.1.-). Catalysed by alanine-glyoxylate transaminase / serine-glyoxylate transaminase / serine-pyruvate transaminase: B7R87_32640; 2-aminoadipate transaminase: B7R87_01915.
- Links 2-Oxo-5-methylthiopentanoic acid and Homomethionine. 2-Oxo-5-methylthiopentanoic acid + L-Amino acid <=> Homomethionine + 2-Oxo acid (R08622, EC 2.6.1.-). Catalysed by branched-chain amino acid aminotransferase: B7R87_04460, B7R87_24675.
- Links 2-Oxo-6-methylthiohexanoic acid and Dihomomethionine. 2-Oxo-6-methylthiohexanoic acid + L-Amino acid <=> Dihomomethionine + 2-Oxo acid (R08626, EC 2.6.1.-). Catalysed by branched-chain amino acid aminotransferase: B7R87_04460, B7R87_24675.

This pathway is 2-Oxocarboxylic acid metabolism - Streptomyces tsukubensis.
KEGG pathway stsu01210
Class: Pathway map

2-Oxocarboxylic acids, also called 2-oxo acids and alpha-keto acids, are the most elementary set of metabolites that includes pyruvate (2-oxopropanoate), 2-oxobutanoate, oxaloacetate (2-oxosuccinate) and 2-oxoglutarate. This diagram illustrates the architecture of chain extension and modification reaction modules for 2-oxocarboxylic acids. The chain extension module RM001 is a tricarboxylic pathway where acetyl-CoA derived carbon is used to extend the chain length by one. The chain modification modules RM002 (including RM032) and RM033, together with a reductive amination step (RC00006 or RC00036), generate basic and branched-chain amino acids, respectively. The modification module RM030 is used in the biosynthesis of glucosinolates, a class of plant secondary metabolites, for conversion to oxime followed by addition of thio-glucose moiety. Furthermore, the chain extension from 2-oxoadipate to 2-oxosuberate is followed by coenzyme B biosynthesis in methonogenic archaea.

Modules complete in this genome
- Valine/isoleucine biosynthesis, pyruvate => valine / 2-oxobutanoate => isoleucine (M00019)
- Ornithine biosynthesis, glutamate => ornithine (M00028)
- Ectoine biosynthesis, aspartate => ectoine (M00033)
- Citrate cycle, first carbon oxidation, oxaloacetate => 2-oxoglutarate (M00010)
- Citrate cycle, second carbon oxidation, 2-oxoglutarate => oxaloacetate (M00011)
- Pyruvate oxidation, pyruvate => acetyl-CoA (M00307)

Related pathways
- Citrate cycle (TCA cycle); Arginine biosynthesis; Alanine, aspartate and glutamate metabolism; Glycine, serine and threonine metabolism; Cysteine and methionine metabolism; Valine, leucine and isoleucine biosynthesis; Lysine biosynthesis; Lysine degradation; Pyruvate metabolism; Propanoate metabolism; Methane metabolism
